N-GLYCAN BIOSYNTHESIS in an organism or community that the file does not name
Subsystem of iCHO_K1_published (KontoravdiLab/Bilevel-strain-design), a genome-scale metabolic model of an organism or community that the file does not name. It holds 125 reactions and 55 genes.

- Farnesyl diphosphate + 7 Isopentenyl diphosphate -> all trans Decaprenyl diphosphate + 7 Diphosphate(3-) in the cytosol. decaprenyl-diphosphate synthase (EC 2.5.1.91), encoded by 100772754 and 100768592.
- N,N'-Diacetylchitobiosyldiphosphodolichol + GDP-alpha-D-mannose(2-) -> GDP + proton + beta-D-Mannosyldiacetylchitobiosyldiphosphodolichol in the cytosol. GDPmannose:chitobiosyldiphosphodolichol beta-D-mannosyltransferase (CHO), encoded by 100773731.
- GDP-alpha-D-mannose(2-) + beta-D-Mannosyldiacetylchitobiosyldiphosphodolichol -> GDP + proton + alpha-D-mannosyl-beta-D-mannosyl-diacylchitobiosyldiphosphodolichol in the cytosol. Glycolipid 1,3-alpha-D-mannosyltransferase (CHO) (EC 2.4.1.132), encoded by 100768412.
- GDP-alpha-D-mannose(2-) + alpha-D-mannosyl-beta-D-mannosyl-diacylchitobiosyldiphosphodolichol -> GDP + proton + (alpha-D-mannosyl)2-beta-D-mannosyl-diacetylchitobiosyldiphosphodolichol in the cytosol. Glycolipid 1,6-alpha-D-mannosyltransferase (CHO), no gene assigned.
- GDP-alpha-D-mannose(2-) + (alpha-D-mannosyl)2-beta-D-mannosyl-diacetylchitobiosyldiphosphodolichol -> GDP + proton + (alpha-D-mannosyl)3-beta-D-mannosyl-diacetylchitodiphosphodolichol in the cytosol. Glycolipid 1,2-alpha-D-mannosyltransferase (EC 2.4.1.131), encoded by 100771009.
- GDP-alpha-D-mannose(2-) + (alpha-D-mannosyl)3-beta-D-mannosyl-diacetylchitodiphosphodolichol -> GDP + proton + (alpha-D-Mannosyl)4-beta-D-mannosyl-diacetylchitobiosyldiphosphodolichol in the cytosol. Glycolipid 1,2-alpha-D-mannosyltransferase (EC 2.4.1.131), encoded by 100771009.
- (alpha-D-Mannosyl)4-beta-D-mannosyl-diacetylchitobiosyldiphosphodolichol [cytosol] -> (alpha-D-Mannosyl)4-beta-D-mannosyl-diacetylchitobiosyldiphosphodolichol [endoplasmic reticulum]. m4mpdol flippase, no gene assigned.
- Dolichyl phosphate D-mannose + (alpha-D-Mannosyl)4-beta-D-mannosyl-diacetylchitobiosyldiphosphodolichol -> dolichyl phosphate(2-) + proton + (alpha-D-Mannosyl)5-beta-D-mannosyl-diacetylchitobiosyldiphosphodolichol in the endoplasmic reticulum. dolichyl-phosphate-mannose-glycolipid alpha-mannosyltransferase (CHO), encoded by 100772003.
- dolichyl phosphate(2-) [endoplasmic reticulum] -> dolichyl phosphate(2-) [cytosol]. dolichol phosphate flippase (CHO), no gene assigned.
- dolichyl phosphate(2-) + GDP-alpha-D-mannose(2-) -> Dolichyl phosphate D-mannose + GDP in the cytosol. Dolichyl-phosphate D-mannosyltransferase (CHO), encoded by 100689451 and 100689294 and 100689420.
- Dolichyl phosphate D-mannose [cytosol] -> Dolichyl phosphate D-mannose [endoplasmic reticulum]. dolichol-phosphate mannose flippase (CHO), no gene assigned.
- Dolichyl phosphate D-mannose + (alpha-D-Mannosyl)6-beta-D-mannosyl-diacetylchitobiosyldiphosphodolichol -> dolichyl phosphate(2-) + proton + (alpha-D-Mannosyl)7-beta-D-mannosyl-diacetylchitobiosyldiphosphodolichol in the endoplasmic reticulum. dolichyl-phosphate-mannose-glycolipid alpha-mannosyltransferase (CHO), encoded by 100770096.
- dolichyl phosphate(2-) + H2O -> Dolichol + hydrogenphosphate in the endoplasmic reticulum. Dolichol-phosphate phosphohydrolase, human (CHO), no gene assigned.
- Dolichol [endoplasmic reticulum] <-> Dolichol [cytosol]. dolichol diffusion, human (CHO), no gene assigned.
- CTP + Dolichol -> CDP + dolichyl phosphate(2-) + proton in the cytosol. Dolichol kinase (EC 2.7.1.108), encoded by 100768385.
- dolichyl phosphate(2-) + UDPglucose -> Dolichyl beta-D-glucosyl phosphate + UDP in the cytosol. UDPglucose:dolichyl-phosphate beta-D-glucosyltransferase (CHO) (EC 2.4.1.117), encoded by 100769679.
- Dolichyl beta-D-glucosyl phosphate [cytosol] -> Dolichyl beta-D-glucosyl phosphate [endoplasmic reticulum]. Dolichyl beta-D-glucosyl phosphate flippase (CHO), no gene assigned.
- Dolichyl beta-D-glucosyl phosphate + (alpha-D-Mannosyl)8-beta-D-mannosyl-diacetylchitobiosyldiphosphodolichol -> dolichyl phosphate(2-) + alpha-D-Glucosyl-(alpha-D-mannosyl)8-beta-D-mannosyl-diacetylchitobiosyldiphosphodolichol + proton in the endoplasmic reticulum. dolichyl-phosphate-glucose-glycolipid alpha-glucosyltransferase (CHO), encoded by 100753783.
- Dolichyl beta-D-glucosyl phosphate + alpha-D-Glucosyl-(alpha-D-mannosyl)8-beta-D-mannosyl-diacetylchitobiosyldiphosphodolichol -> dolichyl phosphate(2-) + (alpha-D-Glucosyl)2-(alpha-D-mannosyl)8-beta-D-mannosyl-diacetylchitobiosyldiphosphodolichol + proton in the endoplasmic reticulum. dolichyl-phosphate-glucose-glycolipid alpha-glucosyltransferase (CHO), encoded by 100766150.
- Dolichyl beta-D-glucosyl phosphate + (alpha-D-Glucosyl)2-(alpha-D-mannosyl)8-beta-D-mannosyl-diacetylchitobiosyldiphosphodolichol -> dolichyl phosphate(2-) + (alpha-D-Glucosyl)3-(alpha-D-mannosyl)8-beta-D-mannosyl-diacetylchitobiosyldiphosphodolichol + proton in the endoplasmic reticulum. dolichyl-phosphate-glucose-glycolipid alpha-glucosyltransferase (CHO), encoded by 100753866.
- protein-linked asparagine residue (N-glycosylation site) + (alpha-D-Glucosyl)3-(alpha-D-mannosyl)8-beta-D-mannosyl-diacetylchitobiosyldiphosphodolichol -> Dolichol diphosphate + (alpha-D-Glucosyl)3-(alpha-D-mannosyl)8-beta-D-mannosyl-diacetylchitobiosyl-L-asparagine (protein) + proton in the endoplasmic reticulum. Dolichyl-diphosphooligosaccharide:protein-L-asparagine oligopolysaccharidotransferase (CHO), encoded by 103158732 and 100755259 and 100767387 and 100762811.
- Dolichol diphosphate + H2O -> dolichyl phosphate(2-) + proton + hydrogenphosphate in the endoplasmic reticulum. Dolichyl-diphosphate phosphohydrolase, human (CHO) (EC 3.6.1.43), encoded by 100761712.
- (alpha-D-Glucosyl)3-(alpha-D-mannosyl)8-beta-D-mannosyl-diacetylchitobiosyl-L-asparagine (protein) + H2O -> (alpha-D-Glucosyl)2-(alpha-D-mannosyl)8-beta-D-mannosyl-diacetylchitobiosyl-L-asparagine (protein) + D-glucose in the endoplasmic reticulum. mannosyl-oligosaccharide glucosidase, endoplasmic reticulum, encoded by 100689098.
- (alpha-D-Glucosyl)2-(alpha-D-mannosyl)8-beta-D-mannosyl-diacetylchitobiosyl-L-asparagine (protein) + H2O -> (alpha-D-Glucosyl)-(alpha-D-mannosyl)8-beta-D-mannosyl-diacetylchitobiosyl-L-asparagine (protein) + D-glucose in the endoplasmic reticulum. mannosyl-oligosaccharide glucosidase, endoplasmic reticulum, encoded by 100752162 and 100753910.
- (alpha-D-Glucosyl)-(alpha-D-mannosyl)8-beta-D-mannosyl-diacetylchitobiosyl-L-asparagine (protein) + H2O -> D-glucose + (alpha-D-mannosyl)8-beta-D-mannosyl-diacetylchitobiosyl-L-asparagine (protein) in the endoplasmic reticulum. mannosyl-oligosaccharide glucosidase, endoplasmic reticulum, encoded by 100752162 and 100753910.
- H2O + (alpha-D-mannosyl)8-beta-D-mannosyl-diacetylchitobiosyl-L-asparagine (protein) -> (alpha-D-mannosyl)7-beta-D-mannosyl-diacetylchitobiosyl-L-asparagine, isoform B (protein) + D-Mannose in the endoplasmic reticulum. mannosyl-oligosaccharide 1,2-alpha-mannosidase, endoplasmic reticulum, encoded by 100756512.
- (alpha-D-mannosyl)7-beta-D-mannosyl-diacetylchitobiosyl-L-asparagine, isoform B (protein) [endoplasmic reticulum] -> (alpha-D-mannosyl)7-beta-D-mannosyl-diacetylchitobiosyl-L-asparagine, isoform B (protein) [golgi apparatus]. m7masnB transport from endoplasmic reticulum to Golgi apparatus, no gene assigned.
- H2O + (alpha-D-mannosyl)7-beta-D-mannosyl-diacetylchitobiosyl-L-asparagine, isoform B (protein) -> (alpha-D-mannosyl)6-beta-D-mannosyl-diacetylchitobiosyl-L-asparagine (protein) + D-Mannose in the golgi apparatus. mannosyl-oligosaccharide 1,2-alpha-mannosidase, Golgi apparatus, encoded by 100767553 or 100770527 or 100761494.
- H2O + (alpha-D-mannosyl)6-beta-D-mannosyl-diacetylchitobiosyl-L-asparagine (protein) -> (alpha-D-mannosyl)5-beta-D-mannosyl-diacetylchitobiosyl-L-asparagine (protein) + D-Mannose in the golgi apparatus. mannosyl-oligosaccharide 1,2-alpha-mannosidase, Golgi apparatus, encoded by 100767553 or 100770527 or 100761494.
- H2O + (alpha-D-mannosyl)5-beta-D-mannosyl-diacetylchitobiosyl-L-asparagine (protein) -> (alpha-D-mannosyl)4-beta-D-mannosyl-diacetylchitobiosyl-L-asparagine (protein) + D-Mannose in the golgi apparatus. mannosyl-oligosaccharide 1,2-alpha-mannosidase, Golgi apparatus, encoded by 100767553 or 100770527 or 100761494.
- (alpha-D-mannosyl)4-beta-D-mannosyl-diacetylchitobiosyl-L-asparagine (protein) + UDP-N-acetyl-alpha-D-glucosamine(2-) -> proton + (N-acetyl-D-glucosaminyl-(alpha-D-mannosyl)4-beta-D-mannosyl-diacetylchitobiosyl)-L-asparagine (protein) + UDP in the golgi apparatus. alpha-1,3-mannosyl-glycoprotein 2-beta-N-acetylglucosaminyltransferase, encoded by 100682529.
- GDP-L-fucose(2-) + (N-acetyl-D-glucosaminyl-(alpha-D-mannosyl)4-beta-D-mannosyl-diacetylchitobiosyl)-L-asparagine (protein) -> fnm4masn + GDP + proton in the golgi apparatus. F6T2g, encoded by 100751648.
- fnm4masn + H2O -> fnm2masn + 2 D-Mannose in the golgi apparatus. M1316M2g, encoded by 100757006.
- fnm2masn + UDP-N-acetyl-alpha-D-glucosamine(2-) -> N4-{N-Acetyl-beta-D-glucosaminyl-(1,2)-alpha-D-mannosyl-(1,3)-[N-acetyl-beta-D-glucosaminyl-(1,2)-alpha-D-mannosyl-(1,6)]-beta-D-mannosyl-(1,4)-N-acetyl-beta-D-glucosaminyl-(1,4)-[alpha-L-fucosyl-(1,6)]-N-acetyl-beta-D-glucosaminyl}asparagine + proton + UDP in the golgi apparatus. M16NT1g, encoded by 100753385.
- N4-{N-Acetyl-beta-D-glucosaminyl-(1,2)-alpha-D-mannosyl-(1,3)-[N-acetyl-beta-D-glucosaminyl-(1,2)-alpha-D-mannosyl-(1,6)]-beta-D-mannosyl-(1,4)-N-acetyl-beta-D-glucosaminyl-(1,4)-[alpha-L-fucosyl-(1,6)]-N-acetyl-beta-D-glucosaminyl}asparagine + UDP-N-acetyl-alpha-D-glucosamine(2-) -> fn3m2masn + proton + UDP in the golgi apparatus. M13N4T1g, encoded by 100768637 or 100766200.
- fn3m2masn + 3 UDP-D-galactose(2-) -> 3 proton + l3fn3m2masn + 3 UDP in the golgi apparatus. G14N4g, encoded by 100689347 or 100689430 or 100689434 or 100689346 or 100689435 or 100689438.
- l3fn3m2masn + UDP-N-acetyl-alpha-D-glucosamine(2-) -> proton + nl3fn3m2masn + UDP in the golgi apparatus. M13N14N3T2g, encoded by 100773213 or 100769077 or 100768656 or 100760456 or 100766691.
- nl3fn3m2masn + UDP-D-galactose(2-) -> proton + lnl3fn3m2masn + UDP in the golgi apparatus. G14N9g, encoded by 100689347 or 100689430 or 100689434 or 100689346 or 100689435 or 100689438.
- 3 CMP-N-acetyl-beta-neuraminate(2-) + lnl3fn3m2masn -> 3 CMP + 3 proton + s3lnl3fn3m2masn in the golgi apparatus. S23TN10g, encoded by 100754088 or 100767717 or 100689187 or 100689440.
- 3 CMP-N-acetyl-beta-neuraminate(2-) + l3fn3m2masn -> 3 CMP + 3 proton + s3l3fn3m2masn in the golgi apparatus. S23TN5g, encoded by 100754088 or 100767717 or 100689187 or 100689440.
- fn3m2masn + UDP-N-acetyl-alpha-D-glucosamine(2-) -> fn4m2masn + proton + UDP in the golgi apparatus. M16N6T1g, encoded by 100760162.
- fn4m2masn + 4 UDP-D-galactose(2-) -> 4 proton + l4fn4m2masn + 4 UDP in the golgi apparatus. G14N6g, encoded by 100689347 or 100689430 or 100689434 or 100689346 or 100689435 or 100689438.
- l4fn4m2masn + UDP-N-acetyl-alpha-D-glucosamine(2-) -> proton + nbl4fn4m2masn + UDP in the golgi apparatus. M13N14N3T4g, encoded by 100773213 or 100769077 or 100768656 or 100760456 or 100766691.
- nbl4fn4m2masn + UDP-D-galactose(2-) -> proton + lnbl4fn4m2masn + UDP in the golgi apparatus. G14N14g, encoded by 100689347 or 100689430 or 100689434 or 100689346 or 100689435 or 100689438.
- 4 CMP-N-acetyl-beta-neuraminate(2-) + lnbl4fn4m2masn -> 4 CMP + 4 proton + s4lnbl4fn4m2masn in the golgi apparatus. S23TN15g, encoded by 100754088 or 100767717 or 100689187 or 100689440.
- l4fn4m2masn + 2 UDP-N-acetyl-alpha-D-glucosamine(2-) -> 2 proton + n2bdl4fn4m2masn + 2 UDP in the golgi apparatus. M1613N1614N3T2g, encoded by 100773213 or 100769077 or 100768656 or 100760456 or 100766691.
- n2bdl4fn4m2masn + 2 UDP-D-galactose(2-) -> 2 proton + l2n2bdl4fn4m2masn + 2 UDP in the golgi apparatus. G14N18g, encoded by 100689347 or 100689430 or 100689434 or 100689346 or 100689435 or 100689438.
- 4 CMP-N-acetyl-beta-neuraminate(2-) + l2n2bdl4fn4m2masn -> 4 CMP + 4 proton + s4l2n2bdl4fn4m2masn in the golgi apparatus. S23TN19g, encoded by 100754088 or 100767717 or 100689187 or 100689440.
- l4fn4m2masn + 3 UDP-N-acetyl-alpha-D-glucosamine(2-) -> 3 proton + n3l4fn4m2masn + 3 UDP in the golgi apparatus. M1613N3xN3T2g, encoded by 100773213 or 100769077 or 100768656 or 100760456 or 100766691.
- n3l4fn4m2masn + 3 UDP-D-galactose(2-) -> 3 proton + l3n3l4fn4m2masn + 3 UDP in the golgi apparatus. G14N20g, encoded by 100689347 or 100689430 or 100689434 or 100689346 or 100689435 or 100689438.
- 4 CMP-N-acetyl-beta-neuraminate(2-) + l3n3l4fn4m2masn -> 4 CMP + 4 proton + s4l3n3l4fn4m2masn in the golgi apparatus. S23TN21g, encoded by 100754088 or 100767717 or 100689187 or 100689440.
- l4fn4m2masn + 2 UDP-N-acetyl-alpha-D-glucosamine(2-) -> 2 proton + n2cdl4fn4m2masn + 2 UDP in the golgi apparatus. M16N1216N3T2g, encoded by 100773213 or 100769077 or 100768656 or 100760456 or 100766691.
- n2cdl4fn4m2masn + 2 UDP-D-galactose(2-) -> 2 proton + l2n2cdl4fn4m2masn + 2 UDP in the golgi apparatus. G14N16g, encoded by 100689347 or 100689430 or 100689434 or 100689346 or 100689435 or 100689438.
- 4 CMP-N-acetyl-beta-neuraminate(2-) + l2n2cdl4fn4m2masn -> 4 CMP + 4 proton + s4l2n2cdl4fn4m2masn in the golgi apparatus. S23TN17g, encoded by 100754088 or 100767717 or 100689187 or 100689440.
- l4fn4m2masn + UDP-N-acetyl-alpha-D-glucosamine(2-) -> proton + ncl4fn4m2masn + UDP in the golgi apparatus. M16N12N3T2g, encoded by 100773213 or 100769077 or 100768656 or 100760456 or 100766691.
- ncl4fn4m2masn + UDP-D-galactose(2-) -> proton + lncl4fn4m2masn + UDP in the golgi apparatus. G14N12g, encoded by 100689347 or 100689430 or 100689434 or 100689346 or 100689435 or 100689438.
- 4 CMP-N-acetyl-beta-neuraminate(2-) + lncl4fn4m2masn -> 4 CMP + 4 proton + s4lncl4fn4m2masn in the golgi apparatus. S23TN13g, encoded by 100754088 or 100767717 or 100689187 or 100689440.
- l4fn4m2masn + UDP-N-acetyl-alpha-D-glucosamine(2-) -> proton + ndl4fn4m2masn + UDP in the golgi apparatus. M16N16N3T2g, encoded by 100773213 or 100769077 or 100768656 or 100760456 or 100766691.
- ndl4fn4m2masn + UDP-D-galactose(2-) -> proton + lndl4fn4m2masn + UDP in the golgi apparatus. G14N10g, encoded by 100689347 or 100689430 or 100689434 or 100689346 or 100689435 or 100689438.
- 4 CMP-N-acetyl-beta-neuraminate(2-) + lndl4fn4m2masn -> 4 CMP + 4 proton + s4lndl4fn4m2masn in the golgi apparatus. S23TN11g, encoded by 100754088 or 100767717 or 100689187 or 100689440.
- 4 CMP-N-acetyl-beta-neuraminate(2-) + l4fn4m2masn -> 4 CMP + 4 proton + s4l4fn4m2masn in the golgi apparatus. S23TN7g, encoded by 100754088 or 100767717 or 100689187 or 100689440.
- N4-{N-Acetyl-beta-D-glucosaminyl-(1,2)-alpha-D-mannosyl-(1,3)-[N-acetyl-beta-D-glucosaminyl-(1,2)-alpha-D-mannosyl-(1,6)]-beta-D-mannosyl-(1,4)-N-acetyl-beta-D-glucosaminyl-(1,4)-[alpha-L-fucosyl-(1,6)]-N-acetyl-beta-D-glucosaminyl}asparagine + UDP-N-acetyl-alpha-D-glucosamine(2-) -> fn3rm2masn + proton + UDP in the golgi apparatus. M16N6T3g, encoded by 100760162.
- fn3rm2masn + 3 UDP-D-galactose(2-) -> 3 proton + l3fn3rm2masn + 3 UDP in the golgi apparatus. G14N5g, encoded by 100689347 or 100689430 or 100689434 or 100689346 or 100689435 or 100689438.
- 3 CMP-N-acetyl-beta-neuraminate(2-) + l3fn3rm2masn -> 3 CMP + 3 proton + s3l3fn3rm2masn in the golgi apparatus. S23TN6g, encoded by 100754088 or 100767717 or 100689187 or 100689440.
- fn3rm2masn + UDP-N-acetyl-alpha-D-glucosamine(2-) -> fn4m2masn + proton + UDP in the golgi apparatus. M13N4T3g, encoded by 100768637 or 100766200.
- N4-{N-Acetyl-beta-D-glucosaminyl-(1,2)-alpha-D-mannosyl-(1,3)-[N-acetyl-beta-D-glucosaminyl-(1,2)-alpha-D-mannosyl-(1,6)]-beta-D-mannosyl-(1,4)-N-acetyl-beta-D-glucosaminyl-(1,4)-[alpha-L-fucosyl-(1,6)]-N-acetyl-beta-D-glucosaminyl}asparagine + 2 UDP-D-galactose(2-) -> 2 proton + {[galactosyl-(1,4)-N-Acetyl-glucosaminyl-(1,2)-mannosyl-(1,3)-],[N-acetyl-glucosaminyl-(1,2)-mannosyl-(1,6)-]mannosyl-(1,4)-N-acetyl-glucosaminyl-(1,4)-[fucosyl-(1,6)]-N-acetyl-glucosaminyl}asparagine + 2 UDP in the golgi apparatus. beta-N-acetylglucosaminylglycopeptide beta-1,4-galactosyltransferase, encoded by 100689430 or 100689346 or 100689434 or 100689347.
- 2 CMP-N-acetyl-beta-neuraminate(2-) + {[galactosyl-(1,4)-N-Acetyl-glucosaminyl-(1,2)-mannosyl-(1,3)-],[N-acetyl-glucosaminyl-(1,2)-mannosyl-(1,6)-]mannosyl-(1,4)-N-acetyl-glucosaminyl-(1,4)-[fucosyl-(1,6)]-N-acetyl-glucosaminyl}asparagine -> 2 CMP + 2 proton + PA6 in the golgi apparatus. beta-galactoside alpha-2,6-sialyltransferase, encoded by 100689389 or 100763756.
- 2 H2O + (N-acetyl-D-glucosaminyl-(alpha-D-mannosyl)4-beta-D-mannosyl-diacetylchitobiosyl)-L-asparagine (protein) -> 2 D-Mannose + (N-acetyl-D-glucosaminyl-(alpha-D-mannosyl)2-beta-D-mannosyl-diacetylchitobiosyl)-L-asparagine (protein) in the golgi apparatus. mannosyl-oligosaccharide 1,3-1,6-alpha-mannosidase, encoded by 100757006 or 100764014.
- GDP-L-fucose(2-) + (N-acetyl-D-glucosaminyl-(alpha-D-mannosyl)2-beta-D-mannosyl-diacetylchitobiosyl)-L-asparagine (protein) -> fnm2masn + GDP + proton in the golgi apparatus. F6T3g, encoded by 100751648.
- (N-acetyl-D-glucosaminyl-(alpha-D-mannosyl)2-beta-D-mannosyl-diacetylchitobiosyl)-L-asparagine (protein) + UDP-N-acetyl-alpha-D-glucosamine(2-) -> proton + ((N-acetyl-D-glucosaminyl)2-(alpha-D-mannosyl)2-beta-D-mannosyl-diacetylchitobiosyl)-L-asparagine (protein) + UDP in the golgi apparatus. alpha-1,6-mannosyl-glycoprotein 2-beta-N-acetylglucosaminyltransferase, encoded by 100753385.
- ((N-acetyl-D-glucosaminyl)2-(alpha-D-mannosyl)2-beta-D-mannosyl-diacetylchitobiosyl)-L-asparagine (protein) + UDP-N-acetyl-alpha-D-glucosamine(2-) -> proton + ((N-acetyl-D-glucosaminyl)3-(alpha-D-mannosyl)2-beta-D-mannosyl-diacetylchitobiosyl)-L-asparagine (protein) + UDP in the golgi apparatus. alpha-1,3-mannosyl-glycoprotein 4-beta-N-acetylglucosaminyltransferase, encoded by 100766200 or 100768637.
- GDP-L-fucose(2-) + ((N-acetyl-D-glucosaminyl)3-(alpha-D-mannosyl)2-beta-D-mannosyl-diacetylchitobiosyl)-L-asparagine (protein) -> fn3m2masn + GDP + proton in the golgi apparatus. F6T4g, encoded by 100751648.
- ((N-acetyl-D-glucosaminyl)3-(alpha-D-mannosyl)2-beta-D-mannosyl-diacetylchitobiosyl)-L-asparagine (protein) + 3 UDP-D-galactose(2-) -> 3 proton + l3n3m2masn + 3 UDP in the golgi apparatus. G14N2g, encoded by 100689347 or 100689430 or 100689434 or 100689346 or 100689435 or 100689438.
- l3n3m2masn + UDP-N-acetyl-alpha-D-glucosamine(2-) -> proton + nl3n3m2masn + UDP in the golgi apparatus. M13N14N3T1g, encoded by 100773213 or 100769077 or 100768656 or 100760456 or 100766691.
- nl3n3m2masn + UDP-D-galactose(2-) -> proton + lnl3n3m2masn + UDP in the golgi apparatus. G14N7g, encoded by 100689347 or 100689430 or 100689434 or 100689346 or 100689435 or 100689438.
- 3 CMP-N-acetyl-beta-neuraminate(2-) + lnl3n3m2masn -> 3 CMP + 3 proton + s3lnl3n3m2masn in the golgi apparatus. S23TN8g, encoded by 100754088 or 100767717 or 100689187 or 100689440.
- 3 CMP-N-acetyl-beta-neuraminate(2-) + l3n3m2masn -> 3 CMP + 3 proton + s3l3n3m2masn in the golgi apparatus. S23TN3g, encoded by 100754088 or 100767717 or 100689187 or 100689440.
- ((N-acetyl-D-glucosaminyl)3-(alpha-D-mannosyl)2-beta-D-mannosyl-diacetylchitobiosyl)-L-asparagine (protein) + UDP-N-acetyl-alpha-D-glucosamine(2-) -> proton + ((N-acetyl-D-glucosaminyl)4-(alpha-D-mannosyl)2-beta-D-mannosyl-diacetylchitobiosyl)-L-asparagine (protein) + UDP in the golgi apparatus. alpha-1,6-mannosyl-glycoprotein 6-beta-N-acetylglucosaminyltransferase, encoded by 100760162.
- GDP-L-fucose(2-) + ((N-acetyl-D-glucosaminyl)4-(alpha-D-mannosyl)2-beta-D-mannosyl-diacetylchitobiosyl)-L-asparagine (protein) -> fn4m2masn + GDP + proton in the golgi apparatus. F6T5g, encoded by 100751648.
- ((N-acetyl-D-glucosaminyl)4-(alpha-D-mannosyl)2-beta-D-mannosyl-diacetylchitobiosyl)-L-asparagine (protein) + 4 UDP-D-galactose(2-) -> 4 proton + l4n4m2masn + 4 UDP in the golgi apparatus. G14N8g, encoded by 100689347 or 100689430 or 100689434 or 100689346 or 100689435 or 100689438.
- l4n4m2masn + UDP-N-acetyl-alpha-D-glucosamine(2-) -> proton + nbl4n4m2masn + UDP in the golgi apparatus. M13N14N3T3g, encoded by 100773213 or 100769077 or 100768656 or 100760456 or 100766691.
- nbl4n4m2masn + UDP-D-galactose(2-) -> proton + lnbl4n4m2masn + UDP in the golgi apparatus. G14N15g, encoded by 100689347 or 100689430 or 100689434 or 100689346 or 100689435 or 100689438.
- 4 CMP-N-acetyl-beta-neuraminate(2-) + lnbl4n4m2masn -> 4 CMP + 4 proton + s4lnbl4n4m2masn in the golgi apparatus. S23TN16g, encoded by 100754088 or 100767717 or 100689187 or 100689440.
- l4n4m2masn + 2 UDP-N-acetyl-alpha-D-glucosamine(2-) -> 2 proton + n2bdl4n4m2masn + 2 UDP in the golgi apparatus. M1613N1614N3T1g, encoded by 100773213 or 100769077 or 100768656 or 100760456 or 100766691.
- n2bdl4n4m2masn + 2 UDP-D-galactose(2-) -> 2 proton + l2n2bdl4n4m2masn + 2 UDP in the golgi apparatus. G14N19g, encoded by 100689347 or 100689430 or 100689434 or 100689346 or 100689435 or 100689438.
- 4 CMP-N-acetyl-beta-neuraminate(2-) + l2n2bdl4n4m2masn -> 4 CMP + 4 proton + s4l2n2bdl4n4m2masn in the golgi apparatus. S23TN20g, encoded by 100754088 or 100767717 or 100689187 or 100689440.
- l4n4m2masn + 3 UDP-N-acetyl-alpha-D-glucosamine(2-) -> 3 proton + n3l4n4m2masn + 3 UDP in the golgi apparatus. M1613N3xN3T1g, encoded by 100773213 or 100769077 or 100768656 or 100760456 or 100766691.
- n3l4n4m2masn + 3 UDP-D-galactose(2-) -> 3 proton + l3n3l4n4m2masn + 3 UDP in the golgi apparatus. G14N21g, encoded by 100689347 or 100689430 or 100689434 or 100689346 or 100689435 or 100689438.
- 4 CMP-N-acetyl-beta-neuraminate(2-) + l3n3l4n4m2masn -> 4 CMP + 4 proton + s4l3n3l4n4m2masn in the golgi apparatus. S23TN22g, encoded by 100754088 or 100767717 or 100689187 or 100689440.
- l4n4m2masn + 2 UDP-N-acetyl-alpha-D-glucosamine(2-) -> 2 proton + n2cdl4n4m2masn + 2 UDP in the golgi apparatus. M16N1216N3T1g, encoded by 100773213 or 100769077 or 100768656 or 100760456 or 100766691.
- n2cdl4n4m2masn + 2 UDP-D-galactose(2-) -> 2 proton + l2n2cdl4n4m2masn + 2 UDP in the golgi apparatus. G14N17g, encoded by 100689347 or 100689430 or 100689434 or 100689346 or 100689435 or 100689438.
- 4 CMP-N-acetyl-beta-neuraminate(2-) + l2n2cdl4n4m2masn -> 4 CMP + 4 proton + s4l2n2cdl4n4m2masn in the golgi apparatus. S23TN18g, encoded by 100754088 or 100767717 or 100689187 or 100689440.
- l4n4m2masn + UDP-N-acetyl-alpha-D-glucosamine(2-) -> proton + ncl4n4m2masn + UDP in the golgi apparatus. M16N12N3T1g, encoded by 100773213 or 100769077 or 100768656 or 100760456 or 100766691.
- ncl4n4m2masn + UDP-D-galactose(2-) -> proton + lncl4n4m2masn + UDP in the golgi apparatus. G14N13g, encoded by 100689347 or 100689430 or 100689434 or 100689346 or 100689435 or 100689438.
- 4 CMP-N-acetyl-beta-neuraminate(2-) + lncl4n4m2masn -> 4 CMP + 4 proton + s4lncl4n4m2masn in the golgi apparatus. S23TN14g, encoded by 100754088 or 100767717 or 100689187 or 100689440.
- l4n4m2masn + UDP-N-acetyl-alpha-D-glucosamine(2-) -> proton + ndl4n4m2masn + UDP in the golgi apparatus. M16N16N3T1g, encoded by 100773213 or 100769077 or 100768656 or 100760456 or 100766691.
- ndl4n4m2masn + UDP-D-galactose(2-) -> proton + lndl4n4m2masn + UDP in the golgi apparatus. G14N11g, encoded by 100689347 or 100689430 or 100689434 or 100689346 or 100689435 or 100689438.
- 4 CMP-N-acetyl-beta-neuraminate(2-) + lndl4n4m2masn -> 4 CMP + 4 proton + s4lndl4n4m2masn in the golgi apparatus. S23TN12g, encoded by 100754088 or 100767717 or 100689187 or 100689440.
- 4 CMP-N-acetyl-beta-neuraminate(2-) + l4n4m2masn -> 4 CMP + 4 proton + s4l4n4m2masn in the golgi apparatus. S23TN9g, encoded by 100754088 or 100767717 or 100689187 or 100689440.
- ((N-acetyl-D-glucosaminyl)2-(alpha-D-mannosyl)2-beta-D-mannosyl-diacetylchitobiosyl)-L-asparagine (protein) + 2 UDP-D-galactose(2-) -> 2 proton + de-Fuc form of PA6 + 2 UDP in the golgi apparatus. G14N1g, encoded by 100689347 or 100689430 or 100689434 or 100689346 or 100689435 or 100689438.
- 2 CMP-N-acetyl-beta-neuraminate(2-) + de-Fuc form of PA6 -> 2 CMP + 2 proton + de-Fuc form of PA6 in the golgi apparatus. S23TN2g, encoded by 100754088 or 100767717 or 100689187 or 100689440.
- ((N-acetyl-D-glucosaminyl)2-(alpha-D-mannosyl)2-beta-D-mannosyl-diacetylchitobiosyl)-L-asparagine (protein) + UDP-N-acetyl-alpha-D-glucosamine(2-) -> proton + n3rm2masn + UDP in the golgi apparatus. M16N6T2g, encoded by 100760162.
- GDP-L-fucose(2-) + n3rm2masn -> fn3rm2masn + GDP + proton in the golgi apparatus. F6T6g, encoded by 100751648.
- n3rm2masn + 3 UDP-D-galactose(2-) -> 3 proton + l3n3rm2masn + 3 UDP in the golgi apparatus. G14N3g, encoded by 100689347 or 100689430 or 100689434 or 100689346 or 100689435 or 100689438.
- 3 CMP-N-acetyl-beta-neuraminate(2-) + l3n3rm2masn -> 3 CMP + 3 proton + s3l3n3rm2masn in the golgi apparatus. S23TN4g, encoded by 100754088 or 100767717 or 100689187 or 100689440.
- n3rm2masn + UDP-N-acetyl-alpha-D-glucosamine(2-) -> proton + ((N-acetyl-D-glucosaminyl)4-(alpha-D-mannosyl)2-beta-D-mannosyl-diacetylchitobiosyl)-L-asparagine (protein) + UDP in the golgi apparatus. M13N4T2g, encoded by 100768637 or 100766200.
- GDP-L-fucose(2-) + ((N-acetyl-D-glucosaminyl)2-(alpha-D-mannosyl)2-beta-D-mannosyl-diacetylchitobiosyl)-L-asparagine (protein) -> N4-{N-Acetyl-beta-D-glucosaminyl-(1,2)-alpha-D-mannosyl-(1,3)-[N-acetyl-beta-D-glucosaminyl-(1,2)-alpha-D-mannosyl-(1,6)]-beta-D-mannosyl-(1,4)-N-acetyl-beta-D-glucosaminyl-(1,4)-[alpha-L-fucosyl-(1,6)]-N-acetyl-beta-D-glucosaminyl}asparagine + GDP + proton in the golgi apparatus. glycoprotein 6-alpha-L-fucosyltransferase, encoded by 100751648.
- H2O + (alpha-D-mannosyl)7-beta-D-mannosyl-diacetylchitobiosyl-L-asparagine, isoform B (protein) -> (alpha-D-mannosyl)6-beta-D-mannosyl-diacetylchitobiosyl-L-asparagine (protein) + D-Mannose in the golgi apparatus. mannosyl-oligosaccharide 1,2-alpha-mannosidase, Golgi apparatus, encoded by 100767553 or 100770527 or 100761494.
- H2O + (alpha-D-mannosyl)6-beta-D-mannosyl-diacetylchitobiosyl-L-asparagine (protein) -> (alpha-D-mannosyl)5-beta-D-mannosyl-diacetylchitobiosyl-L-asparagine (protein) + D-Mannose in the golgi apparatus. mannosyl-oligosaccharide 1,2-alpha-mannosidase, Golgi apparatus, encoded by 100767553 or 100761494 or 100770527.
- H2O + (alpha-D-mannosyl)6-beta-D-mannosyl-diacetylchitobiosyl-L-asparagine (protein) -> (alpha-D-mannosyl)5-beta-D-mannosyl-diacetylchitobiosyl-L-asparagine (protein) + D-Mannose in the golgi apparatus. mannosyl-oligosaccharide 1,2-alpha-mannosidase, Golgi apparatus, encoded by 100770527 or 100761494 or 100767553.
- H2O + (alpha-D-mannosyl)5-beta-D-mannosyl-diacetylchitobiosyl-L-asparagine (protein) -> (alpha-D-mannosyl)4-beta-D-mannosyl-diacetylchitobiosyl-L-asparagine (protein) + D-Mannose in the golgi apparatus. mannosyl-oligosaccharide 1,2-alpha-mannosidase, Golgi apparatus, encoded by 100770527 or 100761494 or 100767553.
- (alpha-D-mannosyl)8-beta-D-mannosyl-diacetylchitobiosyl-L-asparagine (protein) [endoplasmic reticulum] -> (alpha-D-mannosyl)8-beta-D-mannosyl-diacetylchitobiosyl-L-asparagine (protein) [golgi apparatus]. m8masn transport from ER to Golgi apparatus, no gene assigned.
- H2O + (alpha-D-mannosyl)8-beta-D-mannosyl-diacetylchitobiosyl-L-asparagine (protein) -> (alpha-D-mannosyl)7-beta-D-mannosyl-diacetylchitobiosyl-L-asparagine, isoform A (protein) + D-Mannose in the golgi apparatus. mannosyl-oligosaccharide 1,2-alpha-mannosidase, Golgi apparatus, encoded by 100767553 or 100770527 or 100761494.
- H2O + (alpha-D-mannosyl)7-beta-D-mannosyl-diacetylchitobiosyl-L-asparagine, isoform A (protein) -> (alpha-D-mannosyl)6-beta-D-mannosyl-diacetylchitobiosyl-L-asparagine (protein) + D-Mannose in the golgi apparatus. mannosyl-oligosaccharide 1,2-alpha-mannosidase, Golgi apparatus, encoded by 100761494.
- H2O + (alpha-D-mannosyl)6-beta-D-mannosyl-diacetylchitobiosyl-L-asparagine (protein) -> (alpha-D-mannosyl)5-beta-D-mannosyl-diacetylchitobiosyl-L-asparagine (protein) + D-Mannose in the golgi apparatus. mannosyl-oligosaccharide 1,2-alpha-mannosidase, Golgi apparatus, encoded by 100761494.
- H2O + (alpha-D-mannosyl)5-beta-D-mannosyl-diacetylchitobiosyl-L-asparagine (protein) -> (alpha-D-mannosyl)4-beta-D-mannosyl-diacetylchitobiosyl-L-asparagine (protein) + D-Mannose in the golgi apparatus. mannosyl-oligosaccharide 1,2-alpha-mannosidase, Golgi apparatus, encoded by 100767553 or 100770527 or 100761494.
- H2O + (alpha-D-mannosyl)7-beta-D-mannosyl-diacetylchitobiosyl-L-asparagine, isoform A (protein) -> (alpha-D-mannosyl)6-beta-D-mannosyl-diacetylchitobiosyl-L-asparagine (protein) + D-Mannose in the golgi apparatus. mannosyl-oligosaccharide 1,2-alpha-mannosidase, Golgi apparatus, encoded by 100767553 or 100770527 or 100761494.
- H2O + (alpha-D-mannosyl)6-beta-D-mannosyl-diacetylchitobiosyl-L-asparagine (protein) -> (alpha-D-mannosyl)5-beta-D-mannosyl-diacetylchitobiosyl-L-asparagine (protein) + D-Mannose in the golgi apparatus. mannosyl-oligosaccharide 1,2-alpha-mannosidase, Golgi apparatus, encoded by 100767553 or 100770527 or 100761494.
- H2O + (alpha-D-mannosyl)8-beta-D-mannosyl-diacetylchitobiosyl-L-asparagine (protein) -> (alpha-D-mannosyl)7-beta-D-mannosyl-diacetylchitobiosyl-L-asparagine, isoform C (protein) + D-Mannose in the golgi apparatus. mannosyl-oligosaccharide 1,2-alpha-mannosidase, Golgi apparatus, encoded by 100767553 or 100770527 or 100761494.
- H2O + (alpha-D-mannosyl)7-beta-D-mannosyl-diacetylchitobiosyl-L-asparagine, isoform C (protein) -> (alpha-D-mannosyl)6-beta-D-mannosyl-diacetylchitobiosyl-L-asparagine (protein) + D-Mannose in the golgi apparatus. mannosyl-oligosaccharide 1,2-alpha-mannosidase, Golgi apparatus, encoded by 100767553 or 100770527 or 100761494.
- Dolichyl beta-D-glucosyl phosphate + H2O -> dolichyl phosphate(2-) + D-glucose + proton in the endoplasmic reticulum. Dolichyl-beta-D-glucosyl-phosphate dolichylphosphohydrolase (CHO), no gene assigned.
- dolichyl phosphate(2-) + UDP-N-acetyl-alpha-D-glucosamine(2-) -> N-Acetyl-D-glucosaminyldiphosphodolichol + UMP(2-) in the cytosol. UDP-GlcNAc:dolichol-phosphate GlcNAc phosphotransferase (CHO), encoded by 100689054.
- N-Acetyl-D-glucosaminyldiphosphodolichol + UDP-N-acetyl-alpha-D-glucosamine(2-) -> N,N'-Diacetylchitobiosyldiphosphodolichol + proton + UDP in the cytosol. UDP-GlcNAc:N-acetyl-D-glucosaminyl diphosphodolichol N-acetyl-D-glucosaminyltransferase (EC 2.4.1.141), encoded by 100773644 and 100754023.
- Dolichyl phosphate D-mannose + (alpha-D-Mannosyl)7-beta-D-mannosyl-diacetylchitobiosyldiphosphodolichol -> dolichyl phosphate(2-) + proton + (alpha-D-Mannosyl)8-beta-D-mannosyl-diacetylchitobiosyldiphosphodolichol in the endoplasmic reticulum. dolichyl-phosphate-mannose-glycolipid alpha-mannosyltransferase (CHO), no gene assigned.
- Dolichyl phosphate D-mannose + (alpha-D-Mannosyl)5-beta-D-mannosyl-diacetylchitobiosyldiphosphodolichol -> dolichyl phosphate(2-) + proton + (alpha-D-Mannosyl)6-beta-D-mannosyl-diacetylchitobiosyldiphosphodolichol in the endoplasmic reticulum. dolichyl-phosphate-mannose-glycolipid alpha-mannosyltransferase (CHO), no gene assigned.

Genes: 100773731, 103158732, 100755259, 100767387, 100762811, 100753783, 100766150, 100753866, 100772003, 100770096, 100766200, 100768637, 100689389, 100763756, 100768385, 100689451, 100689294, 100689420, 100772754, 100768592, 100751648, 100771009, 100768412, 100689347, 100689430, 100689434, 100689346, 100689435, 100689438, 100773644, 100754023, 100757006, 100773213, 100769077, 100768656, 100760456, 100766691, 100760162, 100753385, 100754088, 100767717, 100689187, 100689440, 100764014, 100682529, 100689098, 100767553, 100770527, 100761494, 100756512, 100761712, 100769679, 100689054, 100752162, 100753910